# Biosynthesis of cofactors - Paracoccus zhejiangensis (part 1 of 2)
KEGG pathway pzh01240
Organism: Paracoccus zhejiangensis (Prokaryotes > Bacteria > Alphaproteobacteria > Paracoccus)
Projected from a reference pathway through KEGG orthologs, so not all of it need apply to this organism.
Class: Pathway map

## Cobalamin biosynthesis, aerobic, uroporphyrinogen III => precorrin 2 => cobyrinate a,c-diamide (module M00925, complete in this genome)
1. Uroporphyrinogen III => Precorrin 2. 2 S-Adenosyl-L-methionine + Uroporphyrinogen III <=> 2 S-Adenosyl-L-homocysteine + Precorrin 2 (R03194, EC 2.1.1.107). Catalysed by uroporphyrin-III C-methyltransferase: cobA (CX676_17480).
2. Precorrin 2 => Precorrin 3A. S-Adenosyl-L-methionine + Precorrin 2 <=> S-Adenosyl-L-homocysteine + Precorrin 3A + H+ (R03948, EC 2.1.1.130). Catalysed by precorrin-2/cobalt-factor-2 C20-methyltransferase: CX676_19970.
3. Precorrin 3A => Precorrin 3B. Precorrin 3A + Oxygen + NADH + H+ <=> Precorrin 3B + NAD+ + H2O (R05217, EC 1.14.13.83). Catalysed by precorrin-3B synthase: cobG (CX676_19960).
4. Precorrin 3B => Precorrin 4. S-Adenosyl-L-methionine + Precorrin 3B <=> S-Adenosyl-L-homocysteine + Precorrin 4 (R05180, EC 2.1.1.131). Catalysed by precorrin-3B C17-methyltransferase / cobalt-factor III methyltransferase: cobJ (CX676_19975).
5. Precorrin 4 => Precorrin 5. S-Adenosyl-L-methionine + Precorrin 4 <=> S-Adenosyl-L-homocysteine + Precorrin 5 (R05181, EC 2.1.1.133). Catalysed by precorrin-4/cobalt-precorrin-4 C11-methyltransferase: cobM (CX676_19995).
6. Precorrin 5 => Precorrin 6X. Precorrin 6X + Acetate + S-Adenosyl-L-homocysteine <=> Precorrin 5 + S-Adenosyl-L-methionine + H2O (R05219, EC 2.1.1.152). Catalysed by precorrin-6A synthase: CX676_20010.
7. Precorrin 6X => Precorrin 6Y. Precorrin 6Y + NADP+ <=> Precorrin 6X + NADPH + H+ (R05150, EC 1.3.1.54). Catalysed by precorrin-6A/cobalt-precorrin-6A reductase: CX676_19980.
8. Precorrin 6Y => Precorrin 8X. 2 S-Adenosyl-L-methionine + Precorrin 6Y <=> 2 S-Adenosyl-L-homocysteine + Precorrin 8X + CO2 (R05149, EC 2.1.1.132). Catalysed by precorrin-6B C5,15-methyltransferase / cobalt-precorrin-6B C5,C15-methyltransferase: CX676_19985.
9. Precorrin 8X <=> Hydrogenobyrinate (R05177, EC 5.4.99.61). Catalysed by precorrin-8X/cobalt-precorrin-8 methylmutase: CX676_19965.
10. Hydrogenobyrinate => Hydrogenobyrinate a,c diamide. Hydrogenobyrinate + 2 L-Glutamine + 2 ATP + 2 H2O <=> Hydrogenobyrinate a,c diamide + 2 Orthophosphate + 2 L-Glutamate + 2 ADP (R05224, EC 6.3.5.9). Catalysed by cobyrinic acid a,c-diamide synthase: CX676_20000.
11. Hydrogenobyrinate a,c diamide => Cob(II)yrinate a,c diamide. Hydrogenobyrinate a,c diamide + Cobalt ion + ATP + H2O <=> Cob(II)yrinate a,c diamide + Orthophosphate + ADP + H+ (R05227, EC 6.6.1.2). Catalysed by cobaltochelatase CobN: CX676_19955; cobaltochelatase CobS: cobS (CX676_00255); cobaltochelatase CobT: cobT (CX676_08345).

## Cobalamin biosynthesis, cobyrinate a,c-diamide => cobalamin (module M00122, complete in this genome)
1. Cob(II)yrinate a,c diamide => Adenosyl cobyrinate a,c diamide. 2 ATP + 2 Cob(II)yrinate a,c diamide + [Reduced NADPH---hemoprotein reductase] <=> 2 Triphosphate + 2 Adenosyl cobyrinate a,c diamide + [Oxidized NADPH---hemoprotein reductase] (R12184, EC 2.5.1.17). Catalysed by cob(I)alamin adenosyltransferase: CX676_11350; cob(I)alamin adenosyltransferase: cobO (CX676_02725).
2. Adenosyl cobyrinate a,c diamide => Adenosyl cobyrinate hexaamide. Adenosyl cobyrinate a,c diamide + 4 L-Glutamine + 4 ATP + 4 H2O <=> Adenosyl cobyrinate hexaamide + 4 L-Glutamate + 4 Orthophosphate + 4 ADP (R05225, EC 6.3.5.10). Catalysed by adenosylcobyric acid synthase: CX676_00155.
3. Adenosyl cobyrinate hexaamide => Adenosyl cobinamide. ATP + Adenosyl cobyrinate hexaamide + (R)-1-Aminopropan-2-ol <=> ADP + Orthophosphate + Adenosyl cobinamide (R07302, EC 6.3.1.10). Catalysed by cobalamin biosynthesis protein CobC: CX676_00160; adenosylcobinamide-phosphate synthase: cobD (CX676_05645).
4. Adenosyl cobinamide => Adenosyl cobinamide phosphate. Adenosyl cobinamide + ATP <=> Adenosyl cobinamide phosphate + ADP (R05221, EC 2.7.1.156). Catalysed by adenosylcobinamide kinase / adenosylcobinamide-phosphate guanylyltransferase: CX676_04715. Alternatively: Adenosyl cobinamide + GTP <=> Adenosyl cobinamide phosphate + GDP (R06558, EC 2.7.1.156). Catalysed by adenosylcobinamide kinase / adenosylcobinamide-phosphate guanylyltransferase: CX676_04715.
* Alternative to steps 3-4: Adenosyl cobyrinate hexaamide => Adenosyl cobinamide phosphate. Adenosyl cobyrinate hexaamide + D-1-Aminopropan-2-ol O-phosphate + ATP <=> Adenosyl cobinamide phosphate + ADP + Orthophosphate (R06529, EC 6.3.1.10). Catalysed by cobalamin biosynthesis protein CobC: CX676_00160; adenosylcobinamide-phosphate synthase: cobD.
5. Adenosyl cobinamide phosphate => Adenosine-GDP-cobinamide. Adenosyl cobinamide phosphate + GTP <=> Adenosine-GDP-cobinamide + Diphosphate (R05222, EC 2.7.7.62). Catalysed by adenosylcobinamide kinase / adenosylcobinamide-phosphate guanylyltransferase: CX676_04715.
6. New starting compound: Dimethylbenzimidazole => N1-(5-Phospho-alpha-D-ribosyl)-5,6-dimethylbenzimidazole. Nicotinate D-ribonucleotide + Dimethylbenzimidazole <=> Nicotinate + N1-(5-Phospho-alpha-D-ribosyl)-5,6-dimethylbenzimidazole + H+ (R04148, EC 2.4.2.21). Catalysed by nicotinate-nucleotide--dimethylbenzimidazole phosphoribosyltransferase: cobT (CX676_04710).
7. N1-(5-Phospho-alpha-D-ribosyl)-5,6-dimethylbenzimidazole => alpha-Ribazole. N1-(5-Phospho-alpha-D-ribosyl)-5,6-dimethylbenzimidazole + H2O <=> alpha-Ribazole + Orthophosphate (R04594, EC 3.1.3.73). Catalysed by alpha-ribazole phosphatase: CX676_05640.
8. Adenosine-GDP-cobinamide + alpha-Ribazole => Cobamide coenzyme. Cobamide coenzyme + GMP <=> Adenosine-GDP-cobinamide + alpha-Ribazole (R05223, EC 2.7.8.26). Catalysed by adenosylcobinamide-GDP ribazoletransferase: cobS (CX676_04705).

## Pyrimidine ribonucleotide biosynthesis, UMP => UDP/UTP,CDP/CTP (module M00052, complete in this genome)
1. UMP <=> UDP. ATP + UMP <=> ADP + UDP (R00158, EC 2.7.4.22). Catalysed by uridylate kinase: CX676_05020.
2. UDP <=> UTP. ATP + UDP <=> ADP + UTP (R00156, EC 2.7.4.6). Catalysed by nucleoside-diphosphate kinase: CX676_07540.
3. UTP => CTP. ATP + UTP + Ammonia <=> ADP + Orthophosphate + CTP (R00571, EC 6.3.4.2). Catalysed by CTP synthase: CX676_00145. Alternatively: ATP + UTP + L-Glutamine + H2O <=> ADP + Orthophosphate + CTP + L-Glutamate (R00573, EC 6.3.4.2). Catalysed by CTP synthase: CX676_00145.
4. CTP <=> CDP. ATP + CDP <=> ADP + CTP (R00570, EC 2.7.4.6). Catalysed by nucleoside-diphosphate kinase: CX676_07540.

## NAD biosynthesis, aspartate => quinolinate => NAD (module M00115, complete in this genome)
1. L-Aspartate => Iminoaspartate. L-Aspartate + Oxygen <=> Iminoaspartate + Hydrogen peroxide (R00481, EC 1.4.3.16). Catalysed by L-aspartate oxidase: CX676_01410.
2. Iminoaspartate => Quinolinate. Quinolinate + 2 H2O + Orthophosphate <=> Iminoaspartate + Glycerone phosphate (R04292, EC 2.5.1.72). Catalysed by quinolinate synthase: CX676_01415.
3. Quinolinate => Nicotinate D-ribonucleotide. Nicotinate D-ribonucleotide + Diphosphate + CO2 <=> Quinolinate + 5-Phospho-alpha-D-ribose 1-diphosphate (R03348, EC 2.4.2.19). Catalysed by nicotinate-nucleotide pyrophosphorylase (carboxylating): nadC (CX676_19940).
4. Nicotinate D-ribonucleotide => Deamino-NAD+. ATP + Nicotinate D-ribonucleotide <=> Diphosphate + Deamino-NAD+ (R03005, EC 2.7.7.18). Catalysed by nicotinate-nucleotide adenylyltransferase: CX676_03090.
5. Deamino-NAD+ => NAD+. ATP + Deamino-NAD+ + Ammonia <=> AMP + Diphosphate + NAD+ (R00189, EC 6.3.1.5). Catalysed by NAD+ synthase: CX676_17770.

## Coenzyme A biosynthesis, pantothenate => CoA (module M00120, complete in this genome)
1. Pantothenate => D-4'-Phosphopantothenate. ATP + Pantothenate <=> ADP + D-4'-Phosphopantothenate (R03018, EC 2.7.1.33). Catalysed by type III pantothenate kinase: CX676_00400.
2. D-4'-Phosphopantothenate => (R)-4'-Phosphopantothenoyl-L-cysteine. CTP + D-4'-Phosphopantothenate + L-Cysteine <=> CMP + Diphosphate + (R)-4'-Phosphopantothenoyl-L-cysteine (R04231, EC 6.3.2.5). Catalysed by phosphopantothenoylcysteine decarboxylase / phosphopantothenate---cysteine ligase: coaBC (CX676_18770).
3. (R)-4'-Phosphopantothenoyl-L-cysteine => Pantetheine 4'-phosphate. (R)-4'-Phosphopantothenoyl-L-cysteine <=> Pantetheine 4'-phosphate + CO2 (R03269, EC 4.1.1.36). Catalysed by phosphopantothenoylcysteine decarboxylase / phosphopantothenate---cysteine ligase: coaBC.
4. Pantetheine 4'-phosphate => Dephospho-CoA. ATP + Pantetheine 4'-phosphate <=> Diphosphate + Dephospho-CoA (R03035, EC 2.7.7.3). Catalysed by pantetheine-phosphate adenylyltransferase: CX676_09395.
5. Dephospho-CoA => CoA. ATP + Dephospho-CoA <=> ADP + CoA (R00130, EC 2.7.1.24). Catalysed by dephospho-CoA kinase: coaE (CX676_13765).

## Biotin biosynthesis, pimeloyl-ACP/CoA => biotin (module M00123, complete in this genome)
1. Pimeloyl-[acyl-carrier protein] => 8-Amino-7-oxononanoate. Pimeloyl-[acyl-carrier protein] + L-Alanine <=> 8-Amino-7-oxononanoate + Acyl-carrier protein + CO2 (R10124, EC 2.3.1.47). Catalysed by 8-amino-7-oxononanoate synthase: CX676_10250.
2. New starting compound: Pimeloyl-CoA => 8-Amino-7-oxononanoate. Pimeloyl-CoA + L-Alanine <=> 8-Amino-7-oxononanoate + CoA + CO2 (R03210, EC 2.3.1.47). Catalysed by 8-amino-7-oxononanoate synthase: CX676_10250.
3. 8-Amino-7-oxononanoate => 7,8-Diaminononanoate. S-Adenosyl-L-methionine + 8-Amino-7-oxononanoate <=> S-Adenosyl-4-methylthio-2-oxobutanoate + 7,8-Diaminononanoate (R03231, EC 2.6.1.62). Catalysed by adenosylmethionine---8-amino-7-oxononanoate aminotransferase: CX676_10240.
4. 7,8-Diaminononanoate => Dethiobiotin. ATP + 7,8-Diaminononanoate + CO2 <=> ADP + Orthophosphate + Dethiobiotin (R03182, EC 6.3.3.3). Catalysed by dethiobiotin synthetase: bioD (CX676_10245).
5. Dethiobiotin => Biotin. Dethiobiotin + Sulfur donor + 2 S-Adenosyl-L-methionine + 2 e- + 2 H+ <=> Biotin + 2 L-Methionine + 2 5'-Deoxyadenosine (R01078, EC 2.8.1.6). Catalysed by biotin synthase: bioB (CX676_10255).

## Molybdenum cofactor biosynthesis, GTP => molybdenum cofactor (module M00880, complete in this genome)
1. GTP => (8S)-3',8-Cyclo-7,8-dihydroguanosine 5'-triphosphate. GTP + S-Adenosyl-L-methionine + Reduced acceptor <=> (8S)-3',8-Cyclo-7,8-dihydroguanosine 5'-triphosphate + 5'-Deoxyadenosine + L-Methionine + Acceptor (R09394, EC 4.1.99.22). Catalysed by GTP 3',8-cyclase: CX676_03470.
2. (8S)-3',8-Cyclo-7,8-dihydroguanosine 5'-triphosphate => Precursor Z. (8S)-3',8-Cyclo-7,8-dihydroguanosine 5'-triphosphate + H2O <=> Precursor Z + Diphosphate (R11372, EC 4.6.1.17). Catalysed by cyclic pyranopterin monophosphate synthase: moaC (CX676_06500).
3. Precursor Z => Molybdopterin. Precursor Z + 2 Thiocarboxy-[sulfur-carrier protein] <=> Molybdopterin + 2 Sulfur-carrier protein (R09395, EC 2.8.1.12). Catalysed by molybdopterin synthase catalytic subunit: CX676_00620.
4. Molybdopterin => Adenylated molybdopterin. ATP + Molybdopterin <=> Diphosphate + Adenylated molybdopterin (R09726, EC 2.7.7.75). Catalysed by molybdopterin adenylyltransferase: CX676_10420.
5. Adenylated molybdopterin => Molybdoenzyme molybdenum cofactor. Adenylated molybdopterin + Molybdate <=> Molybdoenzyme molybdenum cofactor + AMP + H2O (R09735, EC 2.10.1.1). Catalysed by molybdopterin molybdotransferase: CX676_06505, CX676_18350, CX676_21095.

## Adenine ribonucleotide biosynthesis, IMP => ADP,ATP (module M00049, complete in this genome)
1. IMP => N6-(1,2-Dicarboxyethyl)-AMP. GTP + IMP + L-Aspartate <=> GDP + Orthophosphate + N6-(1,2-Dicarboxyethyl)-AMP (R01135, EC 6.3.4.4). Catalysed by adenylosuccinate synthase: CX676_01975.
2. N6-(1,2-Dicarboxyethyl)-AMP => AMP. N6-(1,2-Dicarboxyethyl)-AMP <=> Fumarate + AMP (R01083, EC 4.3.2.2). Catalysed by adenylosuccinate lyase: CX676_09330.
3. AMP => ADP. ATP + AMP <=> 2 ADP (R00127, EC 2.7.4.3). Catalysed by adenylate kinase: CX676_19105.
4. ADP => ATP. ATP + NDP <=> ADP + Nucleoside triphosphate (R00331, EC 2.7.4.6). Catalysed by nucleoside-diphosphate kinase: CX676_07540.

## C1-unit interconversion, prokaryotes (module M00140, complete in this genome)
1. Tetrahydrofolate => 5,10-Methylenetetrahydrofolate. 5,10-Methylenetetrahydrofolate + Glycine + H2O <=> Tetrahydrofolate + L-Serine (R00945, EC 2.1.2.1). Catalysed by glycine hydroxymethyltransferase: glyA (CX676_01095), CX676_03890, glyA (CX676_04810).
2. 5,10-Methylenetetrahydrofolate <=> 5,10-Methenyltetrahydrofolate. 5,10-Methylenetetrahydrofolate + NADP+ <=> 5,10-Methenyltetrahydrofolate + NADPH (R01220, EC 1.5.1.5). Catalysed by methylenetetrahydrofolate dehydrogenase (NADP+) / methenyltetrahydrofolate cyclohydrolase: CX676_01825, CX676_04850, CX676_11325.
3. 5,10-Methenyltetrahydrofolate <=> 10-Formyltetrahydrofolate. 5,10-Methenyltetrahydrofolate + H2O <=> 10-Formyltetrahydrofolate + H+ (R01655, EC 3.5.4.9). Catalysed by methylenetetrahydrofolate dehydrogenase (NADP+) / methenyltetrahydrofolate cyclohydrolase: CX676_01825, CX676_04850, CX676_11325.
4. 10-Formyltetrahydrofolate => Tetrahydrofolate. Tetrahydrofolate + Formate + ATP <=> ADP + Orthophosphate + 10-Formyltetrahydrofolate (R00943, EC 6.3.4.3). Catalysed by formate--tetrahydrofolate ligase: CX676_04855, CX676_15680.

## Lipoic acid biosynthesis, plants and bacteria, octanoyl-ACP => dihydrolipoyl-E2/H (module M00881, complete in this genome)
1. Octanoyl-[acp] => [Lipoyl-carrier protein E2]-N6-octanoyl-L-lysine. Octanoyl-[acp] + Lipoyl-carrier protein E2 <=> [Lipoyl-carrier protein E2]-N6-octanoyl-L-lysine + Acyl-carrier protein (R12427, EC 2.3.1.181). Catalysed by lipoyl(octanoyl) transferase: CX676_06705.
2. [Lipoyl-carrier protein E2]-N6-octanoyl-L-lysine => Enzyme N6-(dihydrolipoyl)lysine. [Lipoyl-carrier protein E2]-N6-octanoyl-L-lysine + [Fe-S] cluster scaffold protein carrying a [4Fe-4S]2+ cluster + 2 S-Adenosyl-L-methionine + 2 Reduced [2Fe-2S] ferredoxin + 8 H+ <=> Enzyme N6-(dihydrolipoyl)lysine + [Fe-S] cluster scaffold protein + 2 Hydrogen sulfide + 4 Fe2+ + 2 L-Methionine + 2 5'-Deoxyadenosine + 2 Oxidized [2Fe-2S] ferredoxin (R12423, EC 2.8.1.8). Catalysed by lipoyl synthase: lipA (CX676_04755).
3. From the substrate of step 1: Octanoyl-[acp] => [Glycine cleavage system H]-N6-octanoyl-L-lysine. Octanoyl-[acp] + Glycine cleavage system H <=> [Glycine cleavage system H]-N6-octanoyl-L-lysine + Acyl-carrier protein (R12428, EC 2.3.1.181). Catalysed by lipoyl(octanoyl) transferase: CX676_06705.
4. [Glycine cleavage system H]-N6-octanoyl-L-lysine => Dihydrolipoylprotein. [Glycine cleavage system H]-N6-octanoyl-L-lysine + [Fe-S] cluster scaffold protein carrying a [4Fe-4S]2+ cluster + 2 S-Adenosyl-L-methionine + 2 Reduced [2Fe-2S] ferredoxin + 8 H+ <=> Dihydrolipoylprotein + [Fe-S] cluster scaffold protein + 2 Hydrogen sulfide + 4 Fe2+ + 2 L-Methionine + 2 5'-Deoxyadenosine + 2 Oxidized [2Fe-2S] ferredoxin (R12424, EC 2.8.1.8). Catalysed by lipoyl synthase: lipA.

## Glutathione biosynthesis, glutamate => glutathione (module M00118, complete in this genome)
1. L-Glutamate => gamma-L-Glutamyl-L-cysteine. ATP + L-Glutamate + L-Cysteine <=> ADP + Orthophosphate + gamma-L-Glutamyl-L-cysteine (R00894, EC 6.3.2.2). Catalysed by glutamate---cysteine ligase: CX676_00610.
2. gamma-L-Glutamyl-L-cysteine => Glutathione. ATP + gamma-L-Glutamyl-L-cysteine + Glycine <=> ADP + Orthophosphate + Glutathione (R00497, EC 6.3.2.3). Catalysed by glutathione synthase: CX676_18755.

## Cobalamin biosynthesis, anaerobic, uroporphyrinogen III => sirohydrochlorin => cobyrinate a,c-diamide (module M00924, partly present)
1. Uroporphyrinogen III => Precorrin 2. Reaction R03194 (cobA), as in step 1 of module M00925.
2. Precorrin 2 => Sirohydrochlorin. Reaction R03947. No gene is listed for this step.
3. Sirohydrochlorin => Cobalt-sirohydrochlorin. Reaction R05807. No gene is listed for this step.
4. Cobalt-sirohydrochlorin => Cobalt-factor III. Cobalt-sirohydrochlorin + S-Adenosyl-L-methionine <=> Cobalt-factor III + S-Adenosyl-L-homocysteine (R05808, EC 2.1.1.151). Catalysed by precorrin-2/cobalt-factor-2 C20-methyltransferase: CX676_19970.
5. Cobalt-factor III => Cobalt-precorrin 4. S-Adenosyl-L-methionine + Cobalt-factor III + Reduced acceptor <=> S-Adenosyl-L-homocysteine + Cobalt-precorrin 4 + Acceptor (R11580, EC 2.1.1.272). Catalysed by precorrin-3B C17-methyltransferase / cobalt-factor III methyltransferase: cobJ.
6. Cobalt-precorrin 4 => Cobalt-precorrin 5A. Cobalt-precorrin 4 + S-Adenosyl-L-methionine <=> Cobalt-precorrin 5A + S-Adenosyl-L-homocysteine (R05810, EC 2.1.1.271). Catalysed by precorrin-4/cobalt-precorrin-4 C11-methyltransferase: cobM.
7. Cobalt-precorrin 5A => Cobalt-precorrin 5B. Cobalt-precorrin 5A + H2O <=> Cobalt-precorrin 5B + Acetaldehyde (R07772, EC 3.7.1.12). Catalysed by cobalt-precorrin 5A hydrolase: CX676_19990.
8. Cobalt-precorrin 5B => Cobalt-precorrin 6. Reaction R07773. No gene is listed for this step.
9. Cobalt-precorrin 6 => Cobalt-dihydro-precorrin 6. Cobalt-precorrin 6 + NADH + H+ <=> Cobalt-dihydro-precorrin 6 + NAD+ (R05812, EC 1.3.1.106). Catalysed by precorrin-6A/cobalt-precorrin-6A reductase: CX676_19980.
10. Cobalt-dihydro-precorrin 6 => Cobalt-precorrin 7. Cobalt-dihydro-precorrin 6 + S-Adenosyl-L-methionine <=> Cobalt-precorrin 7 + S-Adenosyl-L-homocysteine + CO2 (R07774, EC 2.1.1.196). Catalysed by precorrin-6B C5,15-methyltransferase / cobalt-precorrin-6B C5,C15-methyltransferase: CX676_19985.
11. Cobalt-precorrin 7 => Cobalt-precorrin 8. Cobalt-precorrin 7 + S-Adenosyl-L-methionine <=> Cobalt-precorrin 8 + S-Adenosyl-L-homocysteine (R07775, EC 2.1.1.289). Catalysed by precorrin-6B C5,15-methyltransferase / cobalt-precorrin-6B C5,C15-methyltransferase: CX676_19985.
12. Cobalt-precorrin 8 <=> Cobyrinate (R05814, EC 5.4.99.60). Catalysed by precorrin-8X/cobalt-precorrin-8 methylmutase: CX676_19965.
13. Cobyrinate => Cob(II)yrinate a,c diamide. Cobyrinate + 2 L-Glutamine + 2 ATP + 2 H2O <=> Cob(II)yrinate a,c diamide + 2 L-Glutamate + 2 ADP + 2 Orthophosphate (R05815, EC 6.3.5.11). Catalysed by cobyrinic acid a,c-diamide synthase: CX676_20000.

## Heme biosynthesis, plants and bacteria, glutamate => heme (module M00121, partly present)
1. L-Glutamate => L-Glutamyl-tRNA(Glu). tRNA(Glu) + L-Glutamate + ATP <=> L-Glutamyl-tRNA(Glu) + Diphosphate + AMP (R05578, EC 6.1.1.17). Catalysed by glutamyl-tRNA synthetase: CX676_00790, CX676_09795.
2. L-Glutamyl-tRNA(Glu) => (S)-4-Amino-5-oxopentanoate. Reaction R04109. No gene is listed for this step.
3. (S)-4-Amino-5-oxopentanoate => 5-Aminolevulinate. Reaction R02272. No gene is listed for this step.
4. 5-Aminolevulinate => Porphobilinogen. 2 5-Aminolevulinate <=> Porphobilinogen + 2 H2O (R00036, EC 4.2.1.24). Catalysed by porphobilinogen synthase: CX676_07575.
5. Porphobilinogen => Hydroxymethylbilane. 4 Porphobilinogen + H2O <=> Hydroxymethylbilane + 4 Ammonia (R00084, EC 2.5.1.61). Catalysed by hydroxymethylbilane synthase: CX676_06515.
6. Hydroxymethylbilane => Uroporphyrinogen III. Hydroxymethylbilane <=> Uroporphyrinogen III + H2O (R03165, EC 4.2.1.75). Catalysed by uroporphyrinogen-III synthase: CX676_17120.
7. Uroporphyrinogen III => Coproporphyrinogen III. Uroporphyrinogen III <=> Coproporphyrinogen III + 4 CO2 (R03197, EC 4.1.1.37). Catalysed by uroporphyrinogen decarboxylase: CX676_06520.
8. Coproporphyrinogen III => Protoporphyrinogen IX. Coproporphyrinogen III + Oxygen <=> Protoporphyrinogen IX + 2 CO2 + 2 H2O (R03220, EC 1.3.3.3). Catalysed by coproporphyrinogen III oxidase: CX676_01695. Alternatively: Coproporphyrinogen III + 2 S-Adenosyl-L-methionine <=> Protoporphyrinogen IX + 2 CO2 + 2 L-Methionine + 2 5'-Deoxyadenosine (R06895, EC 1.3.98.3). Catalysed by oxygen-independent coproporphyrinogen III oxidase: hemN (CX676_03785).
9. Protoporphyrinogen IX => Protoporphyrin. Protoporphyrinogen IX + 3 Acceptor <=> Protoporphyrin + 3 Reduced acceptor (R12605, EC 1.3.99.-). Catalysed by protoporphyrinogen IX oxidase: CX676_13755.
10. Protoporphyrin => Heme. Protoporphyrin + Fe2+ <=> Heme + 2 H+ (R00310, EC 4.98.1.1). Catalysed by protoporphyrin/coproporphyrin ferrochelatase: CX676_11400.

## Riboflavin biosynthesis, plants and bacteria, GTP => riboflavin/FMN/FAD (module M00125, partly present)
1. GTP => 2,5-Diamino-6-(5-phospho-D-ribosylamino)pyrimidin-4(3H)-one. GTP + 4 H2O <=> Formate + 2,5-Diamino-6-(5-phospho-D-ribosylamino)pyrimidin-4(3H)-one + 2 Orthophosphate (R00425, EC 3.5.4.25). Catalysed by GTP cyclohydrolase II: ribA (CX676_14350); 3,4-dihydroxy 2-butanone 4-phosphate synthase / GTP cyclohydrolase II: ribB (CX676_04525).
2. 2,5-Diamino-6-(5-phospho-D-ribosylamino)pyrimidin-4(3H)-one => 5-Amino-6-(5'-phosphoribosylamino)uracil. 2,5-Diamino-6-(5-phospho-D-ribosylamino)pyrimidin-4(3H)-one + H2O <=> 5-Amino-6-(5'-phosphoribosylamino)uracil + Ammonia (R03459, EC 3.5.4.26). Catalysed by diaminohydroxyphosphoribosylaminopyrimidine deaminase / 5-amino-6-(5-phosphoribosylamino)uracil reductase: ribD (CX676_04495).
3. 5-Amino-6-(5'-phosphoribosylamino)uracil => 5-Amino-6-(5'-phospho-D-ribitylamino)uracil. 5-Amino-6-(5'-phospho-D-ribitylamino)uracil + NADP+ <=> 5-Amino-6-(5'-phosphoribosylamino)uracil + NADPH + H+ (R03458, EC 1.1.1.193). Catalysed by diaminohydroxyphosphoribosylaminopyrimidine deaminase / 5-amino-6-(5-phosphoribosylamino)uracil reductase: ribD.
4. 5-Amino-6-(5'-phospho-D-ribitylamino)uracil => 5-Amino-6-(1-D-ribitylamino)uracil. Reaction R07280. No gene is listed for this step.
5. New starting compound: D-Ribulose 5-phosphate => L-3,4-Dihydroxybutan-2-one 4-phosphate. D-Ribulose 5-phosphate <=> L-3,4-Dihydroxybutan-2-one 4-phosphate + Formate (R07281, EC 4.1.99.12). Catalysed by 3,4-dihydroxy 2-butanone 4-phosphate synthase / GTP cyclohydrolase II: ribB.
6. 5-Amino-6-(1-D-ribitylamino)uracil + L-3,4-Dihydroxybutan-2-one 4-phosphate => 6,7-Dimethyl-8-(D-ribityl)lumazine. 5-Amino-6-(1-D-ribitylamino)uracil + L-3,4-Dihydroxybutan-2-one 4-phosphate <=> 6,7-Dimethyl-8-(D-ribityl)lumazine + 2 H2O + Orthophosphate (R04457, EC 2.5.1.78). Catalysed by 6,7-dimethyl-8-ribityllumazine synthase: CX676_04530.
